One subsystem of AGORA2 Escherichia coli KTE145, a genome-scale metabolic model of Escherichia coli KTE145, version 2.01: 3 reactions and 8 genes.

1. Superoxide Dismutase, EC 1.15.1.1
   2 H+ + 2 superoxide -> Hydrogen peroxide + O2  (cytosol)
   Genes: WK5_RS02715 or (WK5_RS14525 or WP_000007283.1) or WK5_RS14570 or WP_001298528.1

2. hydrogen peroxide reductase (thioredoxin), EC 1.11.1.7
   Hydrogen peroxide + Reduced thioredoxin -> 2 H2O + Oxidized thioredoxin  (cytosol)
   Genes: WK5_RS03425

3. Hydrogen-Peroxide:Hydrogen-Peroxide Oxidoreductase Ec:1.11.1.6
   2 Hydrogen peroxide -> 2 H2O + O2  (cytosol)
   Genes: (WK5_RS02525 or WK5_RS14155) or (WK5_RS14155 or WK5_RS02525)

Genes: WK5_RS02715, WK5_RS14525, WP_000007283.1, WK5_RS14570, WP_001298528.1, WK5_RS03425, WK5_RS02525, WK5_RS14155

Subsystem: ROS detoxification